Glyoxylate and dicarboxylate metabolism in an organism or community that the file does not name
Subsystem of SRR9275519.asm1 (Gibbons-Lab/2021_microbiome_course_data), a genome-scale metabolic model of an organism or community that the file does not name. It holds 4 reactions and 3 genes.
The model file names no subsystems; reactions are grouped by the subsystem or pathway that their identifiers have in BiGG, VMH, KEGG or MetaCyc, so a group may be only a fragment of its pathway.

- 4 Hydroxy 2 oxoglutarate <=> Glyoxylate + Pyruvate in the cytosol. 2-dehydro-3-deoxy-phosphogluconate aldolase (EC 4.1.3.16, 4.1.3.42), no gene assigned.
- Glyoxylate + H2O + NAD+ => 2 H+ + NADH + Oxalate in the cytosol. Glyoxylate oxidase, encoded by k141_26_92.
- Glyoxylate + L-Serine <=> Glycine + Hydroxypyruvate in the cytosol. Serine-glyoxilate aminotransferase (EC 2.6.1.45), no gene assigned.
- (R)-3-Hydroxybutyryl-CoA <=> Crotonoyl-CoA + H2O in the cytosol. (3R)-3-Hydroxybutanoyl-CoA hydro-lyase (EC 4.2.1.55), encoded by k141_45_308 or k141_45_309.